One subsystem of matlab (LabFisUFV/lista-GEM), a genome-scale metabolic model of an organism or community that the file does not name: 8 reactions.
The model file names no subsystems; reactions are grouped by the subsystem or pathway that their identifiers have in BiGG, VMH, KEGG or MetaCyc, so a group may be only a fragment of its pathway.

1. linoleate transport, cytoplasm-cell envelope
   linoleate [cytoplasm] ⇌ linoleate [cell envelope]
   Note: Modeling reaction required for intercellular transport, gene unknown

2. linoleate transport, cytoplasm-cell envelope
   linoleate [cytoplasm] ⇌ linoleate [cell envelope]

3. linolenate transport, cytoplasm-cell envelope
   linolenate [cytoplasm] ⇌ linolenate [cell envelope]
   Note: Modeling reaction required for intercellular transport, gene unknown

4. linolenate transport, cytoplasm-cell envelope
   linolenate [cytoplasm] ⇌ linolenate [cell envelope]

5. palmitate transport, cytoplasm-cell envelope
   palmitate [cytoplasm] ⇌ palmitate [cell envelope]

6. stearate transport, cytoplasm-cell envelope
   stearate [cytoplasm] ⇌ stearate [cell envelope]

7. oleate transport, cytoplasm-cell envelope
   oleate [cytoplasm] ⇌ oleate [cell envelope]

8. palmitoleate transport, cytoplasm-cell envelope
   palmitoleate [cytoplasm] ⇌ palmitoleate [cell envelope]

Subsystem: Transport between c and ce